AGORA2 Staphylococcus aureus A9781: Aminosugar metabolism
Organism: Staphylococcus aureus A9781
13 reactions and 16 genes.

1. N-Acetylneuraminate lyase (ACNML), EC 4.1.3.3
   N-acetylneuraminate -> N-acetyl-D-mannosamine + Pyruvate  (cytosol)
   Genes: SAOG_RS14110

2. N-Acetyl-D-Mannosamine Kinase (AMANK), EC 2.7.1.60
   N-acetyl-D-mannosamine + ATP -> N-acetyl-D-mannosamine 6-phosphate(2-) + ADP + H+  (cytosol)
   Genes: SAOG_RS14105

3. N-acetylmannosamine 6-phosphate epimerase (AMANAPEr), EC 5.1.3.9
   N-acetyl-D-mannosamine 6-phosphate(2-) <-> N-acetyl-D-glucosamine 6-phosphate(2-)  (cytosol)
   Genes: SAOG_RS14095

4. N-Acetylglucosamine-6-Phosphate Deacetylase (AGDC), EC 3.5.1.25
   N-acetyl-D-glucosamine 6-phosphate(2-) + H2O -> Acetate + D-Glucosamine 6-phosphate  (cytosol)
   Genes: SAOG_RS13700

5. Glucosamine-6-Phosphate Deaminase (G6PDA), EC 3.5.99.6
   D-Glucosamine 6-phosphate + H2O -> D-Fructose 6-phosphate + Ammonium  (cytosol)
   Genes: SAOG_RS04675

6. Glutamine-Fructose-6-Phosphate Transaminase (GF6PTA), EC 2.6.1.16
   D-Fructose 6-phosphate + L-glutamine -> D-Glucosamine 6-phosphate + L-glutamate  (cytosol)
   Genes: 553596.3.296.peg

7. UDP-N-acetyl-D-glucosamine 2-epimerase (Hydrolysis) (UAG2EMA), EC 3.2.1.183, 5.1.3.14, 5.1.3.7
   H2O + UDP-N-acetyl-alpha-D-glucosamine(2-) <-> N-acetyl-D-mannosamine + H+ + UDP  (cytosol)
   Genes: SAOG_RS08235 or SAOG_RS08985 or SAOG_RS09030

8. UDP-N-Acetylglucosamine Diphosphorylase (UAGDP), EC 2.7.7.23
   N-Acetyl-D-glucosamine 1-phosphate + H+ + UTP -> Diphosphate + UDP-N-acetyl-alpha-D-glucosamine(2-)  (cytosol)
   Genes: 553596.3.1142_5_4.peg

9. UDP-N-acetylglucosamine 2-epimerase (UAG2E), EC 5.1.3.14
   UDP-N-acetyl-alpha-D-glucosamine(2-) <-> UDP-N-acetyl-D-mannosamine  (cytosol)
   Genes: SAOG_RS09030 or SAOG_RS08985 or SAOG_RS08235

10. beta-1,4-N-acetylmannosaminyltransferase (UACMAMAT), EC 2.4.1.187
   UDP-N-acetyl-D-mannosamine + Undecaprenyl diphospho N-acetyl-glucosamine <-> N-Acetyl-beta-D-mannosaminyl-1,4-N-acetyl-D- glucosaminyldiphosphoundecaprenol + H+ + UDP  (cytosol)
   Genes: SAOG_RS14310

11. UDP-N-acetyl-D-mannosamine oxidoreductase (UACMAMO), EC 1.1.1.336
   H2O + 2 NAD+ + UDP-N-acetyl-D-mannosamine -> 3 H+ + 2 NADH + UDP-N-acetyl-D-mannosaminouronate  (cytosol)
   Genes: SAOG_RS08990

12. UDP-N-Acetylglucosamine 4-Epimerase (UAG4E), EC 5.1.3.7
   UDP-N-acetyl-alpha-D-glucosamine(2-) <-> UDP-N-acetyl-D-galactosamine(2-)  (cytosol)
   Genes: SAOG_RS08995 or SAOG_RS11225

13. UDP-N-acetylglucosamine 1-carboxyvinyltransferase (EC 2.5.1.7) (UAGCVT_r)
   Phosphoenolpyruvate + UDP-N-acetyl-alpha-D-glucosamine(2-) <-> phosphate + UDP-N-acetyl-3-O-(1-carboxyvinyl)-D-glucosamine  (cytosol)
   Genes: SAOG_RS08180 or SAOG_RS08300